One subsystem of EMBL GEMs Erysipelatoclostridium ramosum DSM 1402, a genome-scale metabolic model of Erysipelatoclostridium ramosum DSM 1402: 11 reactions and 16 genes.
The model file names no subsystems; reactions are grouped by the subsystem or pathway that their identifiers have in BiGG, VMH, KEGG or MetaCyc, so a group may be only a fragment of its pathway.

1. 2-dehydro-3-deoxy-phosphogluconate aldolase, EC 4.1.2.55
   2-Dehydro-3-deoxy-D-gluconate 6-phosphate => Glyceraldehyde 3-phosphate + Pyruvate  (cytosol)
   Genes: eda

2. Transaldolase, EC 2.2.1.2
   Glyceraldehyde 3-phosphate + Sedoheptulose 7-phosphate <=> D-Erythrose 4-phosphate + D-Fructose 6-phosphate  (cytosol)
   Genes: I6I62_RS00645 or WP_009299512.1

3. Sedoheptulose 1,7-bisphosphate D-glyceraldehyde-3-phosphate-lyase, EC 4.1.2.13
   Sedoheptulose 1,7-bisphosphate <=> Dihydroxyacetone phosphate + D-Erythrose 4-phosphate  (cytosol)
   Genes: WP_003534690.1

4. Transketolase, EC 2.2.1.1
   D-Erythrose 4-phosphate + D-Xylulose 5-phosphate <=> D-Fructose 6-phosphate + Glyceraldehyde 3-phosphate  (cytosol)
   Genes: tkt or WP_003538890.1 or (I6I62_RS14335 and WP_003535719.1)

5. Transketolase, EC 2.2.1.1
   Alpha-D-Ribose 5-phosphate + D-Xylulose 5-phosphate <=> Glyceraldehyde 3-phosphate + Sedoheptulose 7-phosphate  (cytosol)
   Genes: tkt or WP_003538890.1 or (I6I62_RS14335 and WP_003535719.1)

6. Phosphofructokinase (s7p), EC 2.7.1.11
   ATP + Sedoheptulose 7-phosphate => ADP + H+ + Sedoheptulose 1,7-bisphosphate  (cytosol)
   Genes: WP_003534661.1 or I6I62_RS06235 or pfkA

7. Glucose 6-phosphate dehydrogenase, EC 1.1.1.49
   D-Glucose 6-phosphate + NADP+ <=> 6-phospho-D-glucono-1,5-lactone + H+ + NADPH  (cytosol)

8. 6-phosphogluconolactonase, EC 3.1.1.31
   6-phospho-D-glucono-1,5-lactone + H2O => 6-Phospho-D-gluconate + H+  (cytosol)
   Genes: I6I62_RS16290

9. Glucose 6 phosphate isomerase, EC 5.3.1.9
   D-Glucose 6-phosphate <=> Beta D glucose 6 phosphate  (cytosol)
   Genes: I6I62_RS06570

10. Ribose-5-phosphate isomerase, EC 5.3.1.6
   Alpha-D-Ribose 5-phosphate <=> D-Ribulose 5-phosphate  (cytosol)
   Genes: rpiB or rpiB or rpiB

11. Ribulose 5-phosphate 3-epimerase, EC 5.1.3.1
   D-Ribulose 5-phosphate <=> D-Xylulose 5-phosphate  (cytosol)
   Genes: rpe or WP_003539516.1

Subsystem: Pentose phosphate pathway